Tryptophan synthesis in Rhizobium johnstonii 3841
Subsystem of Rhizobium leguminosarum bv. viciae 3841 SEED model (ModelSEED/ProjectNotebooks), a genome-scale metabolic model of Rhizobium johnstonii 3841. It holds 9 reactions and 7 genes.

1. Chorismate pyruvate-lyase (amino-accepting), EC 4.1.3.27
   L-Glutamine + Chorismate → Pyruvate + L-Glutamate + H+ + Anthranilate  (cytosol)
   Genes: peg.3636

2. N-(5-Phospho-D-ribosyl)anthranilate:pyrophosphate, EC 2.4.2.18
   Anthranilate + PRPP → PPi + N-5-phosphoribosyl-anthranilate  (cytosol)
   Genes: peg.2577

3. N-(5-Phospho-beta-D-ribosyl)anthranilate ketol-isomerase, EC 5.3.1.24
   N-5-phosphoribosyl-anthranilate ⇌ 1-(2-carboxyphenylamino)-1-deoxyribulose 5-phosphate  (cytosol)
   Genes: peg.32

4. 1-(2-Carboxyphenylamino)-1-deoxy-D-ribulose-5-phosphate, EC 4.1.1.48
   H+ + 1-(2-carboxyphenylamino)-1-deoxyribulose 5-phosphate → H2O + CO2 + Indoleglycerol phosphate  (cytosol)
   Genes: peg.2578

5. (1S,2R)-1-C-(indol-3-yl)glycerol 3-phosphate, EC 4.1.2.8
   Indoleglycerol phosphate ⇌ Glyceraldehyde3-phosphate + indol  (cytosol)
   Genes: peg.33 and peg.34

6. L-Serine hydro-lyase (adding indoleglycerol-phosphate), EC 4.2.1.20
   L-Serine + Indoleglycerol phosphate ⇌ H2O + L-Tryptophan + Glyceraldehyde3-phosphate  (cytosol)
   Genes: peg.33 and peg.34

7. L-Serine hydro-lyase (adding indoleglycerol-phosphate), EC 4.2.1.20
   L-Serine + indol ⇌ H2O + L-Tryptophan  (cytosol)
   Genes: peg.33 and peg.34

8. N-(5'-Phospho-D-ribosylformimino)-5-amino-1-, EC 5.3.1.16
   phosphoribosylformiminoaicar-phosphate ⇌ phosphoribulosylformimino-AICAR-phosphate  (cytosol)
   Genes: peg.55

9. Chorismate pyruvate-lyase (amino-accepting), EC 4.1.3.27
   NH3 + Chorismate → H2O + Pyruvate + H+ + Anthranilate  (cytosol)
   Genes: peg.3636